Alginate biosynthesis in an organism or community that the file does not name
Subsystem of SRR9222191.asm1 (Gibbons-Lab/2021_microbiome_course_data), a genome-scale metabolic model of an organism or community that the file does not name. It holds 4 reactions and 1 gene.
The model file names no subsystems; reactions are grouped by the subsystem or pathway that their identifiers have in BiGG, VMH, KEGG or MetaCyc, so a group may be only a fragment of its pathway.

- GDP-D-mannose + H2O + 2 Nicotinamide adenine dinucleotide -> GDP D mannuronate + 3 H+ + 2 Nicotinamide adenine dinucleotide - reduced in the cytosol. GDP mannose 6 dehydrogenase, no gene assigned.
- 5 GDP D mannuronate [cytosol] + H2O [cytosol] -> 5 GDP [cytosol] + 5 H+ [periplasm] + Prealginate KT2440 beta 1 4 linked copolymers of beta D mannuronic acid 5 units [periplasm]. Prealginate biosynthesis from KT2440, no gene assigned.
- 5 Acetyl-CoA [cytosol] + Prealginate KT2440 beta 1 4 linked copolymers of beta D mannuronic acid 5 units [periplasm] -> Alginate 5 units of D mannuronate completelly acetylated [periplasm] + 5 Coenzyme A [cytosol]. O Acetylation of Alginate  5 units   acetyl coa dependent, encoded by k79_68_81.
- Alginate 5 units of D mannuronate completelly acetylated [periplasm] -> Alginate 5 units of D mannuronate completelly acetylated [extracellular space]. Alginate secretion  AlgE dependent, no gene assigned.